One subsystem of AGORA2 Escherichia coli DEC1E, a genome-scale metabolic model of Escherichia coli DEC1E, version 2.01: 3 reactions and 1 gene.

1. 3-fluorocyclohexadiene-cis,cis-1,2-diol-1-carboxylate:NAD+oxidoreductase (decarboxylating)
   3-Fluorocyclohexadiene-cis,cis-1,2-diol-1-carboxylate + NAD+ -> 3-Fluorocatechol + CO2 + NADH  (cytosol)
   Genes: WP_000347657.1

2. 4-fluorocyclohexadiene-cis,cis-1,2-diol-1-carboxylate:NAD+oxidoreductase (decarboxylating)
   4-Fluorocyclohexadiene-cis,cis-1,2-diol-1-carboxylate + NAD+ <-> 4-Fluorocatechol + CO2 + NADH  (cytosol)
   Genes: WP_000347657.1

3. 5-Fluorocyclohexadiene-cis,cis-1,2-diol-1-carboxylate:NAD+oxidoreductase (decarboxylating)
   5-Fluorocyclohexadiene-cis,cis-1,2-diol-1-carboxylate + NAD+ <-> 4-Fluorocatechol + CO2 + NADH  (cytosol)
   Genes: WP_000347657.1

Subsystem: Fluorobenzoate degradation